Pathway: Toll-like receptor signaling pathway - Leishmania sp. Ghana 2012 LV757
KEGG pathway leis04620
Organism: Leishmania sp. Ghana 2012 LV757 (Eukaryotes > Protists > Euglenozoa > Kinetoplasts)
The steps and any description are KEGG's general ones. This genome's genes are matched to them by orthology.
Class: Organismal Systems > Immune system

Genes:
  GH5_05516 (94180887): phosphatidylinositol-4,5-bisphosphate 3-kinase catalytic subunit alpha/beta/delta [K00922; EC 2.7.1.153]
  GH5_02343 (94177862): mitogen-activated protein kinase 1/3 [K04371; EC 2.7.11.24]
  GH5_02595 (94178103): mitogen-activated protein kinase 1/3 [K04371; EC 2.7.11.24]
  GH5_02854 (94178355): mitogen-activated protein kinase 1/3 [K04371; EC 2.7.11.24]
  GH5_07479 (94182728): mitogen-activated protein kinase 1/3 [K04371; EC 2.7.11.24]
